bacIII-FNE-F8 (celawson87/reverseEcology): Methane metabolism
Organism: an organism or community that the file does not name
4 reactions and 5 genes.
The model file names no subsystems; reactions are grouped by the subsystem or pathway that their identifiers have in BiGG, VMH, KEGG or MetaCyc, so a group may be only a fragment of its pathway.

1. (2R)-O-phospho-3-sulfolactate sulfo-lyase, EC 4.4.1.19
   Phosphoenolpyruvate + Sulfite → (2R)-Phosphosulfolactate  (cytosol)
   Genes: bacIII-FNE-F8_CDS_7567

2. D-Fructose-1,6-bisphosphate D-glyceraldehyde-3-phosphate-lyase, EC 4.1.2.13
   D-fructose-1,6-bisphosphate ⇌ Glycerone-phosphate + Glyceraldehyde3-phosphate  (cytosol)
   Genes: bacIII-FNE-F8_CDS_8766

3. ATP:D-fructose-6-phosphate 1-phosphotransferase, EC 2.7.1.11
   ATP + D-fructose-6-phosphate ⇌ ADP + D-fructose-1,6-bisphosphate  (cytosol)
   Genes: bacIII-FNE-F8_CDS_9806 or bacIII-FNE-F8_CDS_8349

4. D-Fructose-1,6-bisphosphate 1-phosphohydrolase, EC 3.1.3.11
   H2O + D-fructose-1,6-bisphosphate → Phosphate + H+ + D-fructose-6-phosphate  (cytosol)
   Genes: bacIII-FNE-F8_CDS_9290